Primary bile acid biosynthesis in Clostridium sp. MD294
Subsystem of Clostridium_sp__ASF356_SEED_model (gregmedlock/bagm), a genome-scale metabolic model of Clostridium sp. MD294. It holds 6 reactions and 9 genes.
The model file names no subsystems; reactions are grouped by the subsystem or pathway that their identifiers have in BiGG, VMH, KEGG or MetaCyc, so a group may be only a fragment of its pathway.

- H2O + Taurochenodeoxycholate <-> Taurine + Chenodiol in the cytosol_0. chenodeoxycholoyltaurine amidohydrolase (EC 3.5.1.24, 3.5.1.74), encoded by fig|97138.36.peg.1235 or fig|97138.36.peg.1923 or fig|97138.36.peg.1758 or fig|97138.36.peg.474 or fig|97138.36.peg.808 or fig|97138.36.peg.811 or fig|97138.36.peg.2097.
- H2O + Taurocholate <-> Taurine + Cholate in the cytosol_0. Taurocholate amidohydrolase (EC 3.5.1.24), encoded by fig|97138.36.peg.808 or fig|97138.36.peg.474 or fig|97138.36.peg.1758 or fig|97138.36.peg.1235 or fig|97138.36.peg.1923 or fig|97138.36.peg.2097 or fig|97138.36.peg.811.
- H2O + Glycocholate <-> Glycine + Cholate in the cytosol_0. Glycocholate amidohydrolase (EC 3.5.1.24), encoded by fig|97138.36.peg.808 or fig|97138.36.peg.474 or fig|97138.36.peg.1758 or fig|97138.36.peg.1923 or fig|97138.36.peg.1235 or fig|97138.36.peg.2097 or fig|97138.36.peg.811.
- H2O + Glycochenodeoxycholate <-> Glycine + Chenodiol in the cytosol_0. Glycochenodeoxycholate amidohydrolase (EC 3.5.1.24), encoded by fig|97138.36.peg.2097 or fig|97138.36.peg.811 or fig|97138.36.peg.808 or fig|97138.36.peg.474 or fig|97138.36.peg.1758 or fig|97138.36.peg.1235 or fig|97138.36.peg.1923.
- Propionyl-CoA + Choloyl-CoA <-> CoA + 3alpha,7alpha,12alpha-Trihydroxy-5beta-24-oxocholestanoyl-CoA in the cytosol_0. 3alpha 7alpha 12alpha trihydroxy 5beta cholanoyl CoA propanoyl CoA C acyltransferase (EC 2.3.1.176), encoded by fig|97138.36.peg.2454 or fig|97138.36.peg.1278.
- Propionyl-CoA + Chenodeoxycholoyl-CoA <-> CoA + 3alpha,7alpha-Dihydroxy-5beta-24-oxocholestanoyl-CoA in the cytosol_0. Propanoyl-CoA:acetyl-CoA C-acyltransferase (EC 2.3.1.176), encoded by fig|97138.36.peg.1278 or fig|97138.36.peg.2454.